1353.8 (emmamglass/PATHGENN): Chlorocyclohexane and chlorobenzene degradation
Organism: Enterococcus gallinarum
13 reactions and 8 genes.
The model file names no subsystems; reactions are grouped by the subsystem or pathway that their identifiers have in BiGG, VMH, KEGG or MetaCyc, so a group may be only a fragment of its pathway.
Gene identifiers with a prefix, such as dia:Dtpsy_1592, appear to be sequence matches in KEGG and can belong to other species.

1. 1,3,4,6-Tetrachloro-1,4-cyclohexadiene chlorohydrolase (rxn20040_c), EC 3.8.1.5
   1,3,4,6-Tetrachloro-1,4-cyclohexadiene + H2O <=> H+ + Cl- + 2,4,5-Trichloro-2,5-cyclohexadiene-1-ol  (cytosol)
   Genes: dia:Dtpsy_1592

2. LINB2-RXN (rxn20041_c), EC 3.8.1.5
   2,4,5-Trichloro-2,5-cyclohexadiene-1-ol + H2O <=> Cl- + 2,5-Dichloro-2,5-cyclohexadiene-1,4-diol + H+  (cytosol)
   Genes: dia:Dtpsy_1592

3. beta-hexachlorocyclohexane halidohydrolase (rxn07484_c), EC 3.8.1.5
   beta-BHC + H2O <=> beta-2,3,4,5,6-Pentachlorocyclohexanol + H+ + Cl-  (cytosol)
   Genes: dia:Dtpsy_1592

4. beta-2,3,4,5,6-Pentachlorocyclohexanol halidohydrolase (rxn07485_c), EC 3.8.1.5
   H2O + beta-2,3,4,5,6-Pentachlorocyclohexanol <=> beta-2,3,5,6-Tetrachloro-1,4-cyclohexanediol + H+ + Cl-  (cytosol)
   Genes: dia:Dtpsy_1592

5. rxn03691 (rxn03691_c), EC 5.5.1.1
   3-Chloro-cis,cis-muconate + H+ <=> Protoanemonin + CO2 + Cl-  (cytosol)
   Genes: aka:TKWG_19600

6. Chloroacetic acid halidohydrolase (rxn03599_c), EC 3.8.1.2, 3.8.1.3
   Chloroacetic acid + H2O <=> H+ + Cl- + Glycolate  (cytosol)
   Genes: ega:AL523_02705

7. 26DICHDIOX-RXN (rxn17743_c), EC 1.13.11.-
   2,6-Dichlorohydroquinone + H2O + O2 <=> 2-Chloromaleylacetate + 2 H+ + Cl-  (cytosol)
   Genes: sjp:SJA_C2-04850

8. Protoanemonin lactonohydrolase (rxn03800_c), EC 3.1.1.45
   H2O + Protoanemonin <=> cis-Acetylacrylate + H+  (cytosol)
   Genes: lgl:AO203_08880 or llu:AKJ09_01258

9. rxn03706 (rxn03706_c), EC 1.13.11.2
   4-Chlorocatechol + O2 => 5-Chloro-2-hydroxymuconic semialdehyde + H+  (cytosol)
   Genes: ega:AL523_07100 or ega:AL523_11745

10. 4-carboxymethylenebut-2-en-4-olide lactonohydrolase (rxn38509_c), EC 3.1.1.45
   trans-4-Carboxymethylenebut-2-en-4-olide + H2O <=> Maleylacetate + H+  (cytosol)
   Genes: lgl:AO203_08880 or llu:AKJ09_01258

11. 4-Carboxymethylenebut-2-en-4-olide lactonohydrolase (rxn38059_c), EC 3.1.1.45
   4-Carboxymethylenebut-2-en-4-olide + H2O <=> H+ + Maleylacetate  (cytosol)
   Genes: lgl:AO203_08880 or llu:AKJ09_01258

12. 4-carboxymethylenebut-2-en-4-olide lactonohydrolase (rxn04650_c), EC 3.1.1.45
   2,5-Dichloro-carboxymethylenebut-2-en-4-olide + H2O => 2,5-Dichloro-4-oxohex-2-enedioate + H+  (cytosol)
   Genes: lgl:AO203_08880 or llu:AKJ09_01258

13. 2,3,5-trichlorodienelactone lactonohydrolase (rxn15998_c), EC 3.1.1.45
   2,3,5-Trichlorodienelactone + H2O => 2,3,5-Trichloromaleylacetate + H+  (cytosol)
   Genes: lgl:AO203_08880 or llu:AKJ09_01258